One subsystem of AGORA2 Acinetobacter baumannii AB 2008 23 01 01 7, a genome-scale metabolic model of Acinetobacter baumannii AB 2008 23 01 01 7, version 2.01: 7 reactions and 9 genes.

- Acetyl-CoA + L-glutamate -> N-acetyl-L-glutamate(2-) + CoA + H+ in the cytosol. N-acetylglutamate synthase (EC 2.3.1.1), encoded by 1221261.3.283_1.peg or 1221261.3.32_19_1.peg or 1221261.3.32_19_1.peg or 1221261.3.964_1.peg.
- N(2)-acetyl-L-ornithine + H2O <-> Acetate + Ornithine in the cytosol. Acetylornithine deacetylase, reversible (EC 3.5.1.14, 3.5.1.16), encoded by 1221261.3.1480_10.peg or 1221261.3.2405_8.peg or 1221261.3.2813_10.peg or 1221261.3.823_14.peg.
- Carbamoyl phosphate + Ornithine <-> L-citrulline + H+ + phosphate in the cytosol. ornithine carbamoyltransferase (EC 2.1.3.3), encoded by 1221261.3.2303_21.peg.
- H+ + Ornithine -> CO2 + Putrescine in the cytosol. Ornithine Decarboxylase (EC 4.1.1.17), no gene assigned.
- S-Adenosylmethioninamine + Putrescine -> 5-Methylthioadenosine + H+ + Spermidine in the cytosol. Spermidine Synthase (EC 2.5.1.16), no gene assigned.
- 2-acetamido-5-oxopentanoate + NADP+ + phosphate <-> N-acetyl-L-gamma-glutamyl phosphate(3-) + H+ + NADPH in the cytosol. N-acetyl-g-glutamyl-phosphate reductase (EC 1.2.1.38), encoded by 1221261.3.2894.peg.
- L-Glutamate 5-semialdehyde -> 1-Pyrroline-5-carboxylate + H2O + H+ in the cytosol. L-Glutamate 5-Semialdehyde Dehydratase (Spontaneous), no gene assigned.

Genes: 1221261.3.283_1.peg, 1221261.3.32_19_1.peg, 1221261.3.964_1.peg, 1221261.3.1480_10.peg, 1221261.3.2405_8.peg, 1221261.3.2813_10.peg, 1221261.3.823_14.peg, 1221261.3.2894.peg, 1221261.3.2303_21.peg

Subsystem: Urea cycle